One subsystem of TBhypo3765 (celawson87/reverseEcology), a genome-scale metabolic model of an organism or community that the file does not name: 8 reactions and 4 genes.
The model file names no subsystems; reactions are grouped by the subsystem or pathway that their identifiers have in BiGG, VMH, KEGG or MetaCyc, so a group may be only a fragment of its pathway.

1. GTP 7,8-8,9-dihydrolase, EC 3.5.4.16
   H2O + GTP => Formamidopyrimidine nucleoside triphosphate  (cytosol)
   Genes: TBhypo3765_CDS_2014

2. Formamidopyrimidine nucleoside triphosphate 7,8-8,9-dihydrolase, EC 3.5.4.16
   H2O + Formamidopyrimidine nucleoside triphosphate <=> Formate + H+ + 2,5-Diaminopyrimidine nucleoside triphosphate  (cytosol)
   Genes: TBhypo3765_CDS_2014

3. GTP 7,8-8,9-dihydrolase, EC 3.5.4.16
   2,5-Diaminopyrimidine nucleoside triphosphate <=> 2,5-Diamino-6-(5'-triphosphoryl-3',4'-trihydroxy-2'-oxopentyl)- amino-4-oxopyrimidine  (cytosol)
   Genes: TBhypo3765_CDS_2014

4. 2-Amino-4-hydroxy-6-(erythro-1,2,3-trihydroxypropyl), EC 3.5.4.16
   2,5-Diamino-6-(5'-triphosphoryl-3',4'-trihydroxy-2'-oxopentyl)- amino-4-oxopyrimidine => H2O + 7,8-Dihydroneopterin 3'-triphosphate  (cytosol)
   Genes: TBhypo3765_CDS_2014

5. 2-Amino-4-hydroxy-6-hydroxymethyl-7,8-dihydropteridine:4-, EC 2.5.1.15
   ABEE + 6-hydroxymethyl dihydropterin <=> H2O + Dihydropteroate  (cytosol)
   Genes: TBhypo3765_CDS_2015

6. ATP:2-amino-4-hydroxy-6-hydroxymethyl-7,8-dihydropteridine, EC 2.7.6.3
   ATP + 6-hydroxymethyl dihydropterin <=> AMP + 2-Amino-4-hydroxy-6-hydroxymethyl-7-8-dihydropteridinediphosphate  (cytosol)
   Genes: TBhypo3765_CDS_2018

7. 2-Amino-4-hydroxy-6-hydroxymethyl-7,8-dihydropteridine-, EC 2.5.1.15
   ABEE + 2-Amino-4-hydroxy-6-hydroxymethyl-7-8-dihydropteridinediphosphate => PPi + Dihydropteroate  (cytosol)
   Genes: TBhypo3765_CDS_2015

8. chorismate:L-glutamine aminotransferase, EC 2.6.1.85
   L-Glutamine + Chorismate <=> L-Glutamate + ADC  (cytosol)
   Genes: TBhypo3765_CDS_2544

Subsystem: Folate biosynthesis